blankName (saracardoso/Metabolic_Models): Drug metabolism (part 3 of 4)
Organism: Homo sapiens
572 reactions and 55 genes.

281. 4HMDGLUCitr
   4-OH-midazolam-glucuronide [endoplasmic reticulum] -> 4-OH-midazolam-glucuronide [cytosol] Closed in the default model.

282. oxidation of midazolam to 4-OH-midazolam in hepatocytes, EC 1.14.13.-, 1.14.14.1
   H+ + NADPH + O2 + Midazolam -> H2O + NADP+ + 4-OH-midazolam  (endoplasmic reticulum)
   Genes: CYP3A5 or CYP3A4
   Evidence: PMID 8689807, 3196361, 8185679, 18256203, 17635335

283. 4OHMDZitr
   4-OH-midazolam [endoplasmic reticulum] -> 4-OH-midazolam [cytosol] Closed in the default model.

284. efflux of 4-OH-midazolam into hepatic vein
   4-OH-midazolam [cytosol] -> 4-OH-midazolam [extracellular]
   Evidence: PMID 18256203, 7199324 Closed in the default model.

285. oxidation of triol metabolite to 3-keto-5,6,-dihydroxy-pravastatin in hepatocytes, EC 1.14.13.-
   H+ + NADPH + O2 + triol metabolite of pravastatin -> 2 H2O + NADP+ + 3-keto-5,6,-dihydroxy-pravastatin  (endoplasmic reticulum)
   Genes: CYP3A4
   Evidence: PMID 9929499, 1680649, 9804052, 11192474 Closed in the default model.

286. 56DHPVSitr
   3-keto-5,6,-dihydroxy-pravastatin [endoplasmic reticulum] -> 3-keto-5,6,-dihydroxy-pravastatin [cytosol] Closed in the default model.

287. efflux of 3-keto-5,6,-dihydroxy-pravastatin into bile
   ATP [cytosol] + H2O [cytosol] + 3-keto-5,6,-dihydroxy-pravastatin [cytosol] -> ADP [cytosol] + H+ [cytosol] + Pi [cytosol] + 3-keto-5,6,-dihydroxy-pravastatin [extracellular]
   Genes: ABCC2 or ABCB11 or ABCG2
   Evidence: PMID 16714062, 17177112 Closed in the default model.

288. exit of 3-keto-5,6,-dihydroxy-pravastatin into hepatic vein
   3-keto-5,6,-dihydroxy-pravastatin [cytosol] -> 3-keto-5,6,-dihydroxy-pravastatin [extracellular]
   Evidence: PMID 1680649, 11192473, 9804052, 16714062, 18563955 Closed in the default model.

289. glucuronidation of 5-hydroxy-fluvastatin
   UDP-glucuronate + 5-hydroxy-fluvastatin -> H+ + UDP + 5-hydroxy-fluvastatin-glucuronide  (endoplasmic reticulum)
   Evidence: PMID 8104114 Closed in the default model.

290. oxidation of fluvastatin to 5-hydroxy-fluvastatin in hepatocytes, EC 1.14.13.-, 1.14.14.1
   H+ + NADPH + O2 + fluvastatin -> H2O + NADP+ + 5-hydroxy-fluvastatin  (endoplasmic reticulum)
   Genes: CYP2D6 or CYP2C9 or CYP2C8 or CYP3A4
   Evidence: PMID 10064574, 11368292, 8104114, 9804052 Closed in the default model.

291. glucuronidation of 6-hydroxy-fluvastatin
   UDP-glucuronate + 5-hydroxy-fluvastatin -> H+ + UDP + 6-hydroxy-fluvastatin-glucuronide  (endoplasmic reticulum)
   Evidence: PMID 8104114 Closed in the default model.

292. 5OHFVSitr
   5-hydroxy-fluvastatin [endoplasmic reticulum] -> 5-hydroxy-fluvastatin [cytosol] Closed in the default model.

293. efflux of 5-hydroxy-fluvastatin into bile for excretion into faeces
   ATP [cytosol] + H2O [cytosol] + 5-hydroxy-fluvastatin [cytosol] -> ADP [cytosol] + H+ [cytosol] + Pi [cytosol] + 5-hydroxy-fluvastatin [extracellular] Closed in the default model.

294. excretion of 6-alpha-OH-gliclazide into bile
   ATP [cytosol] + H2O [cytosol] + 6-alpha-OH-gliclazide [cytosol] -> ADP [cytosol] + H+ [cytosol] + Pi [cytosol] + 6-alpha-OH-gliclazide [extracellular]
   Evidence: PMID 1794262 Closed in the default model.

295. oxidation of gliclazide to 6-alpha-OH-gliclazide in hepatocytes
   H+ + NADPH + O2 + Gliclazide -> H2O + NADP+ + 6-alpha-OH-gliclazide  (endoplasmic reticulum)
   Evidence: PMID 18204476, 1794262, 17517049, 8825191, 3984386 Closed in the default model.

296. 6AHGLZitr
   6-alpha-OH-gliclazide [endoplasmic reticulum] -> 6-alpha-OH-gliclazide [cytosol] Closed in the default model.

297. excretion of 6-alpha-OH-gliclazide into hepatic vein
   6-alpha-OH-gliclazide [cytosol] -> 6-alpha-OH-gliclazide [extracellular]
   Evidence: PMID 8825191 Closed in the default model.

298. excretion of 6-beta-OH-gliclazide into bile
   ATP [cytosol] + H2O [cytosol] + 6-beta-OH-gliclazide [cytosol] -> ADP [cytosol] + H+ [cytosol] + Pi [cytosol] + 6-beta-OH-gliclazide [extracellular]
   Evidence: PMID 1794262 Closed in the default model.

299. excretion of 6-beta-OH-gliclazide-glucuronide into bile
   ATP [cytosol] + H2O [cytosol] + 6-beta-OH-gliclazide-glucuronide [cytosol] -> ADP [cytosol] + H+ [cytosol] + Pi [cytosol] + 6-beta-OH-gliclazide-glucuronide [extracellular]
   Evidence: PMID 1794262 Closed in the default model.

300. glucuronidation of 6-beta-OH-gliclazide-glucuronide in hepatocytes
   UDP-glucuronate + 6-beta-OH-gliclazide -> H+ + UDP + 6-beta-OH-gliclazide-glucuronide  (endoplasmic reticulum)
   Evidence: PMID 3984386 Closed in the default model.

301. 6BHGLZGLCitr
   6-beta-OH-gliclazide-glucuronide [endoplasmic reticulum] -> 6-beta-OH-gliclazide-glucuronide [cytosol] Closed in the default model.

302. excretion of 6-beta-OH-gliclazide-glucuronide into hepatic vein
   6-beta-OH-gliclazide-glucuronide [cytosol] -> 6-beta-OH-gliclazide-glucuronide [extracellular]
   Evidence: PMID 8825191 Closed in the default model.

303. oxidation of gliclazide to 6-beta-OH-gliclazide in hepatocytes, EC 1.14.13.-, 1.14.14.1
   H+ + NADPH + O2 + Gliclazide -> H2O + NADP+ + 6-beta-OH-gliclazide  (endoplasmic reticulum)
   Genes: CYP2D6 or CYP2C9 or CYP2C8 or CYP2C19
   Evidence: PMID 18204476, 1794262, 17517049, 8825191, 3984386 Closed in the default model.

304. 6BHGLZitr
   6-beta-OH-gliclazide [endoplasmic reticulum] -> 6-beta-OH-gliclazide [cytosol] Closed in the default model.

305. excretion of 6-beta-OH-gliclazide into hepatic vein
   6-beta-OH-gliclazide [cytosol] -> 6-beta-OH-gliclazide [extracellular]
   Evidence: PMID 8825191 Closed in the default model.

306. oxidation of 6-exomethylene simvastatin to 6-beta-hydroxy carboxy simvastatin lactone form, EC 1.14.13.-, 1.14.14.1
   NADPH + 2 O2 + 6'-exomethylene-simvastatin-lactone form -> H2O2 + NADP+ + 6'-beta-carboxy-simvastatin-lactone form  (endoplasmic reticulum)
   Genes: CYP2D6 or CYP3A5 or CYP2C8 or CYP3A4
   Evidence: PMID 9321523, 9804052, 1976071, 1971563, 15998357, 9217719, 16388406 Closed in the default model.

307. efflux of 6-epipravastatin into bile
   ATP [cytosol] + H2O [cytosol] + 6-epipravastatin [cytosol] -> ADP [cytosol] + H+ [cytosol] + Pi [cytosol] + 6-epipravastatin [extracellular]
   Genes: ABCC2 or ABCB11 or ABCG2
   Evidence: PMID 16714062, 17177112 Closed in the default model.

308. uptake of 6-epi-pravastatin by hepatocytes
   HCO3- [cytosol] + 6-epipravastatin [extracellular] -> HCO3- [extracellular] + 6-epipravastatin [cytosol]
   Genes: SLCO1B1 or SLCO2B1
   Evidence: PMID 17177112 Closed in the default model.

309. 6-epi-pravastatin exit into portal blood
   6-epipravastatin [cytosol] -> 6-epipravastatin [extracellular]
   Evidence: PMID 11192473 Closed in the default model.

310. isomerization of pravastatin to 6-epi-pravastatin in hepatocytes
   pravastatin -> 6-epipravastatin  (cytosol)
   Evidence: PMID 9929499, 1680649, 11192473, 9804052 Closed in the default model.

311. oxidation of 6-exomethylene simvastatin to 6-beta-hydroxy methyl simvastatin, EC 1.14.13.-, 1.14.14.1
   H+ + H2O + NADPH + O2 + 6'-exomethylene-simvastatin-lactone form -> H2O2 + NADP+ + 6'-beta-hydroxy-methyl-simvastatin-lactone form  (endoplasmic reticulum)
   Genes: CYP2D6 or CYP3A5 or CYP2C8 or CYP3A4
   Evidence: PMID 9321523, 9804052, 1976071, 1971563, 15998357, 9217719, 16388406 Closed in the default model.

312. conversion of 6-beta-hydroxy simvastatin lactone to acid form, EC 3.1.1.2
   H2O + 6'-beta-hydroxy simvastatin lactone -> H+ + 6'-beta-hydroxy simvastatin acid  (cytosol)
   Genes: PON3
   Evidence: PMID 1976071, 9321523 Closed in the default model.

313. efflux of 6-beta-hydroxy simvastatin acid into bile
   ATP [cytosol] + H2O [cytosol] + 6'-beta-hydroxy simvastatin acid [cytosol] -> ADP [cytosol] + H+ [cytosol] + Pi [cytosol] + 6'-beta-hydroxy simvastatin acid [extracellular] Closed in the default model.

314. oxidation of simvastatin to 6-beta-hydroxy simvastatin, EC 1.14.13.-, 1.14.14.1
   H+ + NADPH + O2 + simvastatin lactone form -> H2O + NADP+ + 6'-beta-hydroxy simvastatin lactone  (endoplasmic reticulum)
   Genes: CYP2D6 or CYP3A5 or CYP2C8 or CYP3A4
   Evidence: PMID 9321523, 9804052, 1976071, 1971563, 15998357, 9217719, 16388406 Closed in the default model.

315. 6HSMVitr
   6'-beta-hydroxy simvastatin lactone [endoplasmic reticulum] -> 6'-beta-hydroxy simvastatin lactone [cytosol] Closed in the default model.

316. oxidation of simvastatin to 6-exomethylene lactone form, EC 1.14.13.-, 1.14.14.1
   H+ + NADPH + O2 + simvastatin lactone form -> 2 H2O + NADP+ + 6'-exomethylene-simvastatin-lactone form  (endoplasmic reticulum)
   Genes: CYP2D6 or CYP3A5 or CYP2C8 or CYP3A4
   Evidence: PMID 9321523, 9804052, 1976071, 1971563, 15998357, 9217719, 16388406 Closed in the default model.

317. oxidation of fluvastatin to 6-hydroxy-fluvastatin in hepatocytes, EC 1.14.13.-
   H+ + NADPH + O2 + fluvastatin -> H2O + NADP+ + 6-hydroxy-fluvastatin  (endoplasmic reticulum)
   Genes: CYP2C9
   Evidence: PMID 10064574, 11368292, 8104114, 9804052 Closed in the default model.

318. excretion of 7-alpha-OH-gliclazide into bile
   ATP [cytosol] + H2O [cytosol] + 7-alpha-OH-gliclazide [cytosol] -> ADP [cytosol] + H+ [cytosol] + Pi [cytosol] + 7-alpha-OH-gliclazide [extracellular]
   Evidence: PMID 1794262 Closed in the default model.

319. oxidation of gliclazide to 7-alpha-OH-gliclazide in hepatocytes
   H+ + NADPH + O2 + Gliclazide -> H2O + NADP+ + 7-alpha-OH-gliclazide  (endoplasmic reticulum)
   Evidence: PMID 18204476, 1794262, 17517049, 8825191, 3984386 Closed in the default model.

320. 7AHGLZitr
   7-alpha-OH-gliclazide [endoplasmic reticulum] -> 7-alpha-OH-gliclazide [cytosol] Closed in the default model.

321. excretion of 7-alpha-OH-gliclazide into hepatic vein
   7-alpha-OH-gliclazide [cytosol] -> 7-alpha-OH-gliclazide [extracellular]
   Evidence: PMID 8825191 Closed in the default model.

322. excretion of 7-beta-OH-gliclazide into bile
   ATP [cytosol] + H2O [cytosol] + 7-beta-OH-gliclazide [cytosol] -> ADP [cytosol] + H+ [cytosol] + Pi [cytosol] + 7-beta-OH-gliclazide [extracellular]
   Evidence: PMID 1794262 Closed in the default model.

323. excretion of 7-beta-OH-gliclazide-glucuronide into bile
   ATP [cytosol] + H2O [cytosol] + 7-beta-OH-gliclazide-glucuronide [cytosol] -> ADP [cytosol] + H+ [cytosol] + Pi [cytosol] + 7-beta-OH-gliclazide-glucuronide [extracellular]
   Evidence: PMID 1794262 Closed in the default model.

324. glucuronidation of 7-beta-OH-gliclazide-glucuronide in hepatocytes
   UDP-glucuronate + 7-beta-OH-gliclazide -> H+ + UDP + 7-beta-OH-gliclazide-glucuronide  (endoplasmic reticulum)
   Evidence: PMID 3984386 Closed in the default model.

325. 7BHGLZGLCitr
   7-beta-OH-gliclazide-glucuronide [endoplasmic reticulum] -> 7-beta-OH-gliclazide-glucuronide [cytosol] Closed in the default model.

326. excretion of 7-beta-OH-gliclazide-glucuronide into hepatic vein
   7-beta-OH-gliclazide-glucuronide [cytosol] -> 7-beta-OH-gliclazide-glucuronide [extracellular]
   Evidence: PMID 8825191 Closed in the default model.

327. oxidation of gliclazide to 7-beta-OH-gliclazide in hepatocytes, EC 1.14.13.-, 1.14.14.1
   H+ + NADPH + O2 + Gliclazide -> H2O + NADP+ + 7-beta-OH-gliclazide  (endoplasmic reticulum)
   Genes: CYP2C9 or CYP2C8 or CYP2C19
   Evidence: PMID 18204476, 1794262, 17517049, 8825191, 3984386 Closed in the default model.

328. 7BHGLZitr
   7-beta-OH-gliclazide [endoplasmic reticulum] -> 7-beta-OH-gliclazide [cytosol] Closed in the default model.

329. excretion of 7-beta-OH-gliclazide into hepatic vein
   7-beta-OH-gliclazide [cytosol] -> 7-beta-OH-gliclazide [extracellular]
   Evidence: PMID 8825191 Closed in the default model.

330. efflux of acetaminophen by P-gp from the enterocytes into lumen, EC 3.6.3.44
   ATP [cytosol] + H2O [cytosol] + acetaminophen/paracetamol [cytosol] -> ADP [cytosol] + H+ [cytosol] + Pi [cytosol] + acetaminophen/paracetamol [extracellular]
   Genes: ABCB1
   Evidence: PMID 16930294, 20955690

331. uptake of acetaminophen by enterocytes
   acetaminophen/paracetamol [extracellular] -> acetaminophen/paracetamol [cytosol]
   Evidence: PMID 8165189, 34689 Closed in the default model.

332. ACMPitr
   acetaminophen/paracetamol [cytosol] -> acetaminophen/paracetamol [endoplasmic reticulum] Closed in the default model.

333. glucuronidation of acetaminophen in hepatocytes, EC 2.4.1.17
   UDP-glucuronate + acetaminophen/paracetamol -> H+ + UDP + Acetaminophen glucuronide  (endoplasmic reticulum)
   Genes: UGT1A6 or UGT1A9 or UGT1A1
   Evidence: PMID 11714888, 11215692 Closed in the default model.

334. ACMPGLUitr
   Acetaminophen glucuronide [endoplasmic reticulum] -> Acetaminophen glucuronide [cytosol] Closed in the default model.

335. efflux of acetaminophen-glucuronide-conjugate from enterocytes into portal blood
   ATP [cytosol] + H2O [cytosol] + Acetaminophen glucuronide [cytosol] -> ADP [cytosol] + H+ [cytosol] + Pi [cytosol] + Acetaminophen glucuronide [extracellular]
   Genes: ABCC3

336. uptake of acetaminophen-glucuronide-conjugate by the hepatocytes
   ATP [cytosol] + H2O [cytosol] + Acetaminophen glucuronide [extracellular] -> ADP [cytosol] + H+ [cytosol] + Pi [cytosol] + Acetaminophen glucuronide [cytosol]
   Genes: ABCC3

337. NAPQIhr
   H+ + NADPH + O2 + acetaminophen/paracetamol -> 2 H2O + NADP+ + NAPQI  (endoplasmic reticulum) Closed in the default model.

338. TMACMPhr
   5 H+ + 6 NADPH + O2 + SAM + NAPQI + PAPS -> 5 H2O + 6 NADP+ + SAH + thiomethyl-conjugate-acetaminophen + PAP  (endoplasmic reticulum) Closed in the default model.

339. PAPitr
   PAP [endoplasmic reticulum] -> PAP [cytosol] Closed in the default model.

340. glucuronidation of thiomethyl-acetaminophen conjugate in hepatocytes
   UDP-glucuronate + thiomethyl-conjugate-acetaminophen -> H+ + UDP + glucuronide-thiomethyl-acetaminophen conjugate  (endoplasmic reticulum)
   Evidence: PMID 1026559 Closed in the default model.

341. formation of thiomethyl-sulphoxide-conjugate of acetaminophen in hepatocytes
   H+ + NADPH + O2 + thiomethyl-conjugate-acetaminophen -> H2O + NADP+ + thiomethyl-sulphoxide-conjugate-acetaminophen  (endoplasmic reticulum)
   Evidence: PMID 11215692 Closed in the default model.

342. glucuronidation of thiomethyl-sulphoxide-conjugate of acetaminophen in hepatocytes
   UDP-glucuronate + thiomethyl-sulphoxide-conjugate-acetaminophen -> H+ + UDP + thiomethyl-sulphoxide-acetaminophen-glucuronide  (endoplasmic reticulum)
   Evidence: PMID 1026559 Closed in the default model.

343. THSACMPitr
   thiomethyl-sulphoxide-conjugate-acetaminophen [endoplasmic reticulum] -> thiomethyl-sulphoxide-conjugate-acetaminophen [cytosol] Closed in the default model.

344. TMACMPitr
   thiomethyl-conjugate-acetaminophen [endoplasmic reticulum] -> thiomethyl-conjugate-acetaminophen [cytosol] Closed in the default model.

345. uptake of acetaminophen by the hepatocytes
   ATP [cytosol] + H2O [cytosol] + acetaminophen/paracetamol [extracellular] -> ADP [cytosol] + H+ [cytosol] + Pi [cytosol] + acetaminophen/paracetamol [cytosol]
   Genes: ABCC3

346. uptake of acetaminophen-glutathione-conjugate into the enterocytes
   acetaminophen-glutathione-conjugate [extracellular] -> acetaminophen-glutathione-conjugate [cytosol]
   Evidence: PMID 533560 Closed in the default model.

347. efflux of acetaminophen-glutathione-conjugate from enterocytes into portal blood
   ATP [cytosol] + H2O [cytosol] + acetaminophen-glutathione-conjugate [cytosol] -> ADP [cytosol] + H+ [cytosol] + Pi [cytosol] + acetaminophen-glutathione-conjugate [extracellular]
   Genes: ABCC3

348. uptake of acetaminophen-glutathione-conjugate by the hepatocytes
   ATP [cytosol] + H2O [cytosol] + acetaminophen-glutathione-conjugate [extracellular] -> ADP [cytosol] + H+ [cytosol] + Pi [cytosol] + acetaminophen-glutathione-conjugate [cytosol]
   Genes: ABCC3

349. ACMPGLUTitr
   acetaminophen-glutathione-conjugate [cytosol] -> acetaminophen-glutathione-conjugate [endoplasmic reticulum] Closed in the default model.

350. ACMPGLUTTRsc
   acetaminophen-glutathione-conjugate -> glutamate + cysteine-conjugate-acetaminophen + glycine  (endoplasmic reticulum) Closed in the default model.

351. GLYitr
   glycine [endoplasmic reticulum] -> glycine [cytosol] Closed in the default model.

352. CYSACMPitr
   cysteine-conjugate-acetaminophen [endoplasmic reticulum] -> cysteine-conjugate-acetaminophen [cytosol] Closed in the default model.

353. acetylation of cysteine-conjugate-acetaminophen in hepatocytes
   acetyl-CoA + cysteine-conjugate-acetaminophen -> CoA + H+ + acetaminophen-mercapturate-conjugate/N-acetyl-cysteine-acetaminophen  (cytosol)
   Evidence: PMID 11215692 Closed in the default model.

354. efflux of acetaminophen-mercapturate-conjugate from enterocytes into portal blood
   ATP [cytosol] + H2O [cytosol] + acetaminophen-mercapturate-conjugate/N-acetyl-cysteine-acetaminophen [cytosol] -> ADP [cytosol] + H+ [cytosol] + Pi [cytosol] + acetaminophen-mercapturate-conjugate/N-acetyl-cysteine-acetaminophen [extracellular]
   Genes: ABCC3

355. uptake of acetaminophen-mercapturate-conjugate by the hepatocytes
   ATP [cytosol] + H2O [cytosol] + acetaminophen-mercapturate-conjugate/N-acetyl-cysteine-acetaminophen [extracellular] -> ADP [cytosol] + H+ [cytosol] + Pi [cytosol] + acetaminophen-mercapturate-conjugate/N-acetyl-cysteine-acetaminophen [cytosol]
   Genes: ABCC3

356. efflux of cysteine-conjugate-acetaminophen into hepatic vein
   ATP [cytosol] + H2O [cytosol] + cysteine-conjugate-acetaminophen [cytosol] -> ADP [cytosol] + H+ [cytosol] + Pi [cytosol] + cysteine-conjugate-acetaminophen [extracellular]
   Evidence: PMID 1026559, 11215692 Closed in the default model.

357. alternative pathway for formation of AM19 from AM1 in hepatocytes, EC 1.14.13.-, 1.14.14.1
   H+ + NADPH + O2 + AM1 (cyclosporine) -> H2O + NADP+ + AM19 (cyclosporine)  (endoplasmic reticulum)
   Genes: CYP3A5 or CYP3A4
   Evidence: PMID 8595701

358. AM19CSitr
   AM19 (cyclosporine) [endoplasmic reticulum] <-> AM19 (cyclosporine) [cytosol]

359. efflux of AM19-cyclosporine into bile
   ATP [cytosol] + H2O [cytosol] + AM19 (cyclosporine) [cytosol] -> ADP [cytosol] + H+ [cytosol] + Pi [cytosol] + AM19 (cyclosporine) [extracellular]
   Evidence: PMID 8361996, 8595701, 3276417, 1788988 Closed in the default model.

360. efflux of AM19-cyclosporine into hepatic vein
   AM19 (cyclosporine) [cytosol] <-> AM19 (cyclosporine) [extracellular]
   Evidence: PMID 8361996, 8595701, 3276417, 1788988

361. oxidation of AM9 to AM19 (cyclosporine) in hepatocytes
   H+ + NADPH + O2 + AM9 (cyclosporine) -> H2O + NADP+ + AM19 (cyclosporine)  (endoplasmic reticulum)
   Evidence: PMID 8361996, 2568911, 10503812 Closed in the default model.

362. demethylation of AM1A to AM1A4N in hepatocytes
   H+ + SAH + AM1A (cyclosporine) -> SAM + AM1A4N (cyclosporine)  (cytosol)
   Evidence: PMID 8361996, 2568911, 10503812 Closed in the default model.

363. efflux of AM1A4N-cyclosporine into bile
   ATP [cytosol] + H2O [cytosol] + AM1A4N (cyclosporine) [cytosol] -> ADP [cytosol] + H+ [cytosol] + Pi [cytosol] + AM1A4N (cyclosporine) [extracellular]
   Evidence: PMID 1788988, 8361996, 8595701, 3276417 Closed in the default model.

364. oxidation of AM1c to AM1Ac in hepatocytes (alternative mechanism)
   O2 + AM1c (cyclosporine) -> H+ + H2O + AM1Ac (cyclosporine)  (endoplasmic reticulum)
   Evidence: PMID 8595701, 8361996 Closed in the default model.

365. formation of AM1A-cyclosporine in hepatocytes
   NADPH + O2 + AM1AL (cyclosporine) -> H2O + NADP+ + AM1A (cyclosporine)  (endoplasmic reticulum)
   Evidence: PMID 8361996, 2568911, 10503812 Closed in the default model.

366. AM1ACSitr
   AM1A (cyclosporine) [endoplasmic reticulum] -> AM1A (cyclosporine) [cytosol] Closed in the default model.

367. efflux of AM1A-cyclosporine into bile
   ATP [cytosol] + H2O [cytosol] + AM1A (cyclosporine) [cytosol] -> ADP [cytosol] + H+ [cytosol] + Pi [cytosol] + AM1A (cyclosporine) [extracellular]
   Evidence: PMID 8361996, 8595701, 3276417, 1788988 Closed in the default model.

368. efflux of AM1A (cyclosporine) into portal blood
   AM1A (cyclosporine) [cytosol] -> AM1A (cyclosporine) [extracellular]
   Evidence: PMID 8849485, 1389941, 8361996, 8595701 Closed in the default model.

369. formation of AM1AL-cyclosporine in hepatocytes
   NADP+ + AM1 (cyclosporine) -> H+ + NADPH + AM1AL (cyclosporine)  (cytosol)
   Evidence: PMID 8361996, 2568911, 10503812 Closed in the default model.

370. efflux of AM1AL-cyclosporine into bile
   ATP [cytosol] + H2O [cytosol] + AM1AL (cyclosporine) [cytosol] -> ADP [cytosol] + H+ [cytosol] + Pi [cytosol] + AM1AL (cyclosporine) [extracellular]
   Evidence: PMID 1788988, 8361996, 8595701, 3276417 Closed in the default model.

371. efflux of AM1AL (cyclosporine) into portal blood
   AM1AL (cyclosporine) [cytosol] -> AM1AL (cyclosporine) [extracellular]
   Evidence: PMID 8849485, 1389941, 8361996, 8595701 Closed in the default model.

372. AM1ALCSitr
   AM1AL (cyclosporine) [cytosol] -> AM1AL (cyclosporine) [endoplasmic reticulum] Closed in the default model.

373. demethylation of AM1c9 to AM1c4N9 in hepatocytes (alternative mechanism)
   H+ + SAH + AM1c9 (cyclosporine) -> SAM + AM1c4N9 (cyclosporine)  (cytosol)
   Evidence: PMID 8595701, 8361996 Closed in the default model.

374. efflux of AM1c4N9-cyclosporine into bile
   ATP [cytosol] + H2O [cytosol] + AM1c4N9 (cyclosporine) [cytosol] -> ADP [cytosol] + H+ [cytosol] + Pi [cytosol] + AM1c4N9 (cyclosporine) [extracellular]
   Evidence: PMID 1788988, 8361996, 8595701, 3276417 Closed in the default model.

375. oxidation of AM1c to AM1c9 in hepatocytes (alternative mechanism)
   H+ + NADPH + O2 + AM1c (cyclosporine) -> H2O + NADP+ + AM1c9 (cyclosporine)  (endoplasmic reticulum)
   Evidence: PMID 8595701, 8361996 Closed in the default model.

376. AM1C9CSitr
   AM1c9 (cyclosporine) [endoplasmic reticulum] -> AM1c9 (cyclosporine) [cytosol] Closed in the default model.

377. efflux of AM1c9-cyclosporine into bile
   ATP [cytosol] + H2O [cytosol] + AM1c9 (cyclosporine) [cytosol] -> ADP [cytosol] + H+ [cytosol] + Pi [cytosol] + AM1c9 (cyclosporine) [extracellular]
   Evidence: PMID 8361996, 8595701, 3276417, 1788988 Closed in the default model.

378. efflux of AM1c9-cyclosporine into hepatic vein
   AM1c9 (cyclosporine) [cytosol] -> AM1c9 (cyclosporine) [extracellular]
   Evidence: PMID 8361996, 8595701, 3276417, 1788988 Closed in the default model.

379. oxidation of cyclosporine to AM1c in hepatocytes
   H+ + NADPH + O2 + cyclosporine -> H2O + NADP+ + AM1c (cyclosporine)  (endoplasmic reticulum)
   Evidence: PMID 8361996, 2568911, 10503812 Closed in the default model.

380. glucuronidation of AM1c in hepatocytes
   UDP-glucuronate + AM1c (cyclosporine) -> H+ + UDP + AM1c-glucuronide (cyclosporine)  (endoplasmic reticulum)
   Evidence: PMID 8361996 Closed in the default model.

381. AM1CCSitr
   AM1c (cyclosporine) [endoplasmic reticulum] -> AM1c (cyclosporine) [cytosol] Closed in the default model.

382. efflux of AM1c-cyclosporine into bile
   ATP [cytosol] + H2O [cytosol] + AM1c (cyclosporine) [cytosol] -> ADP [cytosol] + H+ [cytosol] + Pi [cytosol] + AM1c (cyclosporine) [extracellular]
   Evidence: PMID 8361996, 8595701, 3276417, 1788988 Closed in the default model.

383. efflux of AM1c-cyclosporine into hepatic vein
   AM1c (cyclosporine) [cytosol] -> AM1c (cyclosporine) [extracellular]
   Evidence: PMID 8361996, 8595701, 3276417, 1788988 Closed in the default model.

384. oxidation of cyclosporine to AM1 in hepatocytes, EC 1.14.13.-, 1.14.14.1
   H+ + NADPH + O2 + cyclosporine -> H2O + NADP+ + AM1 (cyclosporine)  (endoplasmic reticulum)
   Genes: CYP3A5 or CYP3A4
   Evidence: PMID 8361996, 2568911, 10503812

385. AM1CSAitr
   AM1 (cyclosporine) [endoplasmic reticulum] -> AM1 (cyclosporine) [cytosol] Closed in the default model.

386. efflux of AM1 (cyclosporine) into portal blood
   AM1 (cyclosporine) [cytosol] -> AM1 (cyclosporine) [extracellular]
   Evidence: PMID 8849485, 1389941, 8361996, 8595701 Closed in the default model.

387. efflux of AM1-cyclosporine into bile
   ATP [cytosol] + H2O [cytosol] + AM1 (cyclosporine) [cytosol] -> ADP [cytosol] + H+ [cytosol] + Pi [cytosol] + AM1 (cyclosporine) [extracellular]
   Evidence: PMID 8361996, 8595701, 3276417, 1788988 Closed in the default model.

388. demethylation of AM9 to AM4N9 in hepatocytes
   H+ + SAH + AM9 (cyclosporine) -> SAM + AM4N9 (cyclosporine)  (cytosol)
   Evidence: PMID 8361996, 2568911, 10503812

389. efflux of AM4N9-cyclosporine into hepatic vein
   AM4N9 (cyclosporine) [cytosol] <-> AM4N9 (cyclosporine) [extracellular]
   Evidence: PMID 8361996, 8595701, 3276417, 1788988

390. efflux of AM4N9-cyclosporine into bile
   ATP [cytosol] + H2O [cytosol] + AM4N9 (cyclosporine) [cytosol] -> ADP [cytosol] + H+ [cytosol] + Pi [cytosol] + AM4N9 (cyclosporine) [extracellular]
   Evidence: PMID 8361996, 8595701, 3276417, 1788988 Closed in the default model.

391. oxidation of AM4N to AM4N9 in hepatocytes
   H+ + NADPH + O2 + AM4N (cyclosporine) -> H2O + NADP+ + AM4N9 (cyclosporine)  (endoplasmic reticulum)
   Evidence: PMID 8361996, 2568911, 10503812 Closed in the default model.

392. AM4N9CSitr
   AM4N9 (cyclosporine) [endoplasmic reticulum] -> AM4N9 (cyclosporine) [cytosol] Closed in the default model.

393. demethylation of cyclosporine to AM4N in hepatocytes
   H+ + SAH + cyclosporine -> SAM + AM4N (cyclosporine)  (cytosol)
   Evidence: PMID 8361996, 2568911, 10503812 Closed in the default model.

394. efflux of AM4N-cyclosporine into bile
   ATP [cytosol] + H2O [cytosol] + AM4N (cyclosporine) [cytosol] -> ADP [cytosol] + H+ [cytosol] + Pi [cytosol] + AM4N (cyclosporine) [extracellular]
   Evidence: PMID 8361996, 8595701, 3276417, 1788988 Closed in the default model.

395. efflux of AM4N (cyclosporine) into portal blood
   AM4N (cyclosporine) [cytosol] -> AM4N (cyclosporine) [extracellular]
   Evidence: PMID 8849485, 1389941, 8361996, 8595701 Closed in the default model.

396. AM4NCSitr
   AM4N (cyclosporine) [cytosol] -> AM4N (cyclosporine) [endoplasmic reticulum] Closed in the default model.

397. oxidation of cyclosporine to AM9 in hepatocytes, EC 1.14.13.-, 1.14.14.1
   H+ + NADPH + O2 + cyclosporine -> H2O + NADP+ + AM9 (cyclosporine)  (endoplasmic reticulum)
   Genes: CYP3A5 or CYP3A4
   Evidence: PMID 8361996, 2568911, 10503812

398. AM9CSAitr
   AM9 (cyclosporine) [endoplasmic reticulum] <-> AM9 (cyclosporine) [cytosol]

399. efflux of AM9-cyclosporine into bile
   ATP [cytosol] + H2O [cytosol] + AM9 (cyclosporine) [cytosol] -> ADP [cytosol] + H+ [cytosol] + Pi [cytosol] + AM9 (cyclosporine) [extracellular]
   Evidence: PMID 8361996, 8595701, 3276417, 1788988 Closed in the default model.

400. efflux of AM9 (cyclosporine) into portal blood
   AM9 (cyclosporine) [cytosol] -> AM9 (cyclosporine) [extracellular]
   Evidence: PMID 8849485, 1389941, 8361996, 8595701 Closed in the default model.

401. uptake of atorvastatin by enterocytes by MCT1
   H+ [extracellular] + atorvastatin-acid [extracellular] <-> H+ [cytosol] + atorvastatin-acid [cytosol]
   Genes: SLC16A1
   Evidence: PMID 10751037, 14695265, 9639576

402. efflux of atorvastatin acid by P-gp from the enterocytes into lumen, EC 3.6.3.44
   ATP [cytosol] + H2O [cytosol] + atorvastatin-acid [cytosol] -> ADP [cytosol] + H+ [cytosol] + Pi [cytosol] + atorvastatin-acid [extracellular]
   Genes: ABCB1
   Evidence: PMID 10751037, 15616150

403. uptake of atorvastatin by enterocytes
   HCO3- [cytosol] + atorvastatin-acid [extracellular] -> HCO3- [extracellular] + atorvastatin-acid [cytosol]
   Genes: SLCO2B1 Closed in the default model.

404. lactonization of atorvastatin in hepatocytes
   ATP + atorvastatin-acid -> AMP + PPi + atorvastatin-lactone  (cytosol)
   Evidence: PMID 11038166, 14531725, 11950779 Closed in the default model.

405. conversion of lactone to acid form of atorvastatin in hepatocytes, EC 3.1.1.2
   H2O + atorvastatin-lactone -> H+ + atorvastatin-acid  (cytosol)
   Genes: PON3
   Evidence: PMID 11038166, 14531725, 11950779 Closed in the default model.

406. ATVACIDitr
   atorvastatin-acid [cytosol] -> atorvastatin-acid [endoplasmic reticulum] Closed in the default model.

407. glucuronidation of atorvastatin to atorvastatin acyl glucuronide (G2) in hepatocytes, EC 2.4.1.17
   UDP-glucuronate + atorvastatin-acid -> UDP + atorvastatin-acyl-glucuronide / G2  (endoplasmic reticulum)
   Genes: UGT2B7 or UGT1A1 or UGT1A8 or UGT1A3 or UGT1A4
   Evidence: PMID 17470524 Closed in the default model.

408. spontaneous conversion of glucuronide (G2) to lactone form of atorvastatin
   atorvastatin-acyl-glucuronide / G2 -> glucuronate + atorvastatin-lactone  (endoplasmic reticulum)
   Evidence: PMID 17470524 Closed in the default model.

409. glucuronidation of atorvastatin lactone to atorvastain lactone ether glucuronide (G3) in hepatocytes, EC 2.4.1.17
   UDP-glucuronate + atorvastatin-lactone -> H+ + UDP + atorvastatin-lactone-ether-glucuronide / G3  (endoplasmic reticulum)
   Genes: UGT2B7 or UGT1A1 or UGT1A8 or UGT1A3 or UGT1A4
   Evidence: PMID 17470524 Closed in the default model.

410. spontaneous conversion of atorvastain lactone ether glucuronide (G3) to atorvastatin-lactone in hepatocytes
   H2O + atorvastatin-lactone-ether-glucuronide / G3 -> glucuronate + atorvastatin-lactone  (endoplasmic reticulum)
   Evidence: PMID 17470524 Closed in the default model.

411. ATVLACitr
   atorvastatin-lactone [cytosol] <-> atorvastatin-lactone [endoplasmic reticulum]

412. glucuronidation of atorvastatin to atorvastatin ether glucuronide (G1) in hepatocytes, EC 2.4.1.17
   2 UDP-glucuronate + atorvastatin-acid -> 2 H+ + 2 UDP + atorvastatin-ether-glucuronide -G1  (endoplasmic reticulum)
   Genes: UGT1A9 or UGT1A3 or UGT1A4
   Evidence: PMID 17470524 Closed in the default model.

413. spontaneous conversion of atorvastatin ether glucuronide (G1) to atorvastatin-acid
   2 H2O + atorvastatin-ether-glucuronide -G1 -> 2 glucuronate + atorvastatin-acid  (endoplasmic reticulum)
   Evidence: PMID 17470524 Closed in the default model.

414. passive diffusion of atorvastatin lactone into hepatocytes
   atorvastatin-lactone [extracellular] <-> atorvastatin-lactone [cytosol]
   Evidence: PMID 21710988, 14531725

415. efflux of atorvastatin lactone by P-gp from the enterocytes into lumen, EC 3.6.3.44
   ATP [cytosol] + H2O [cytosol] + atorvastatin-lactone [cytosol] -> ADP [cytosol] + H+ [cytosol] + Pi [cytosol] + atorvastatin-lactone [extracellular]
   Genes: ABCB1
   Evidence: PMID 15616150

416. uptake of atorvastatin-lactone into hepatocytes
   HCO3- [cytosol] + atorvastatin-lactone [extracellular] -> HCO3- [extracellular] + atorvastatin-lactone [cytosol]
   Genes: SLCO1B1 or SLCO2B1 Closed in the default model.

417. passive diffusion of atorvastatin into enterocytes
   atorvastatin-acid [extracellular] -> atorvastatin-acid [cytosol]
   Evidence: PMID 21710988, 14531725 Closed in the default model.

418. excretion of carboxy-gliclazide into bile
   ATP [cytosol] + H2O [cytosol] + carboxy-gliclazide [cytosol] -> ADP [cytosol] + H+ [cytosol] + Pi [cytosol] + carboxy-gliclazide [extracellular]
   Evidence: PMID 1794262 Closed in the default model.

419. oxidation of methyl-hydroxy-gliclazide to carboxy-gliclazide in hepatocytes
   O2 + Methyl-hydroxy-gliclazide -> H+ + H2O + carboxy-gliclazide  (endoplasmic reticulum)
   Evidence: PMID 18204476, 1794262, 17517049, 8825191, 3984386 Closed in the default model.

420. CRGLZitr
   carboxy-gliclazide [endoplasmic reticulum] -> carboxy-gliclazide [cytosol] Closed in the default model.

421. excretion of carboxy-gliclazide into hepatic vein
   carboxy-gliclazide [cytosol] -> carboxy-gliclazide [extracellular]
   Evidence: PMID 8825191 Closed in the default model.

422. hydroxylation of cerivastatin-M1 to M24 in hepatocytes, EC 1.14.14.1, 1.14.13.-
   H+ + NADPH + O2 + cerivastatin-M1 -> H2O + NADP+ + cerivastatin-M24  (endoplasmic reticulum)
   Genes: CYP2C8 or CYP3A4
   Evidence: PMID 10976657, 12433802, 9172950, 10976657, 20739906, 9804052, 11129127 Closed in the default model.

423. CRVSM24itr
   cerivastatin-M24 [endoplasmic reticulum] -> cerivastatin-M24 [cytosol] Closed in the default model.